# Cardiolipin Biosynthesis CL(18:0/18:0/18:0/16:0) (SMP0212380)

Organism: Homo sapiens
Category: Metabolite Pathway / Metabolic

## Summary
Cardiolipin (CL) is an important component of the inner mitochondrial membrane where it constitutes about 20% of the total lipid composition. It is essential for the optimal function of numerous enzymes that are involved in mitochondrial energy metabolism (Wikipedia). Cardiolipin biosynthesis occurs mainly in the mitochondria, but there also exists an alternative synthesis route for CDP-diacylglycerol that takes place in the endoplasmic reticulum. This second route may supplement this pathway. All membrane-localized enzymes are coloured dark green in the image. First, dihydroxyacetone phosphate (or glycerone phosphate) from glycolysis is used by the cytosolic enzyme glycerol-3-phosphate dehydrogenase [NAD(+)] to synthesize sn-glycerol 3-phosphate. Second, the mitochondrial outer membrane enzyme glycerol-3-phosphate acyltransferase esterifies an acyl-group to the sn-1 position of sn-glycerol 3-phosphate to form 1-acyl-sn-glycerol 3-phosphate (lysophosphatidic acid or LPA). Third, the enzyme 1-acyl-sn-glycerol-3-phosphate acyltransferase converts LPA into phosphatidic acid (PA or 1,2-diacyl-sn-glycerol 3-phosphate) by esterifying an acyl-group to the sn-2 position of the glycerol backbone. PA is then transferred to the inner mitochondrial membrane to continue cardiolipin synthesis. Fourth, magnesium-dependent phosphatidate cytidylyltransferase catalyzes the conversion of PA into CDP-diacylglycerol. Fifth, CDP-diacylglycerol--glycerol-3-phosphate 3-phosphatidyltransferase synthesizes phosphatidylglycerophosphate (PGP). Sixth, phosphatidylglycerophosphatase and protein-tyrosine phosphatase dephosphorylates PGP to form phosphatidylglycerol (PG). Last, cardiolipin synthase catalyzes the synthesis of cardiolipin by transferring a phosphatidyl group from a second CDP-diacylglycerol to PG. It requires a divalent metal cation cofactor.

## Proteins
Glycerol-3-phosphate dehydrogenase [NAD(+)], cytoplasmic (GPD1, P21695); 1-Acyl-sn-glycerol-3-phosphate acyltransferase epsilon (AGPAT5, Q9NUQ2); Phosphatidate cytidylyltransferase 2 (CDS2, O95674); CDP-diacylglycerol--glycerol-3-phosphate 3-phosphatidyltransferase, mitochondrial (PGS1, Q32NB8); Phosphatidylglycerophosphatase and protein-tyrosine phosphatase 1 (PTPMT1, Q8WUK0); Cardiolipin synthase (CRLS1, Q9UJA2); Glycerol-3-phosphate acyltransferase

## Genes in the diagram
GPAM

## Metabolites
CDP-DG(18:0/16:0); CDP-DG(18:0/18:0); Coenzyme A; Cytidine monophosphate; Cytidine triphosphate; Dihydroxyacetone phosphate; Glycerol 3-phosphate; Heptadecanoyl-CoA; Hydrogen Ion; LysoPA(18:0/0:0); NAD; NADH; PA(18:0/18:0); PG(16:0/16:0); PGP(18:0/18:0); Phosphate; Pyrophosphate; Stearoyl-CoA; Water

## Reactions among these elements
1. Dihydroxyacetone phosphate + NADH => Glycerol 3-phosphate + NAD; enzyme: Glycerol-3-phosphate dehydrogenase [NAD(+)], cytoplasmic (GPD1)
2. Stearoyl-CoA + Glycerol 3-phosphate => Coenzyme A + LysoPA(18:0/0:0); enzyme: Glycerol-3-phosphate acyltransferase (GPAM), glycerol-3-phosphate acyltransferase
3. LysoPA(18:0/0:0) + Stearoyl-CoA => PA(18:0/18:0) + Coenzyme A; enzyme: 1-Acyl-sn-glycerol-3-phosphate acyltransferase epsilon (AGPAT5)
4. Cytidine triphosphate + PA(18:0/18:0) => Pyrophosphate + CDP-DG(18:0/18:0); enzyme: Phosphatidate cytidylyltransferase 2 (CDS2)
5. CDP-DG(18:0/18:0) + Glycerol 3-phosphate => PGP(18:0/18:0) + Cytidine monophosphate; enzyme: CDP-diacylglycerol--glycerol-3-phosphate 3-phosphatidyltransferase, mitochondrial (PGS1)

## References
PMID 16678169, PMID 21173190, PMID 22409430, PMID 18238778, PMID 16460752, PMID 24549054, PMID 7772607, PMID 14702039, PMID 17974005